Plant polysaccharide degradation in Cellulosilyticum lentocellum DSM 5427
Subsystem of Cellulosilyticum lentocellum DSM 5427 (cgj-tang/MAMBO_MCMC_run), a genome-scale metabolic model of Cellulosilyticum lentocellum DSM 5427. It holds 4 reactions and 7 genes.
The model file names no subsystems; reactions are grouped by the subsystem or pathway that their identifiers have in BiGG, VMH, KEGG or MetaCyc, so a group may be only a fragment of its pathway.

1. arabinotriose arabinosidase (ARABASE3e), EC 3.2.1.55
   Arabinotriose + 2 H2O => 3 L-arabinose  (extracellular)
   Genes: g.2732.peg.2306 [g124]

2. Cellulose degradation, assumed extracellular (CELLUL_DEGe), EC 3.2.1.21
   Cellulose, chain length 500 glc_D assumed, DOI: 10.1002/anie.200460587 + 499 H2O => 500 D-glucose  (extracellular)

3. a-galactosidase (stachyose) (STYSGH), EC 3.2.1.22
   H2O + Stachyose <=> D-Galactose + Raffinose  (cytosol)
   Genes: g.2732.peg.1136 [g306] or g.2732.peg.1260 [g305] or g.2732.peg.2243 [g310] or g.2732.peg.858 [g309] or g.2732.peg.2918 [g307] or g.2732.peg.1381 [g308]

4. Xylan degradation, assumed extracellular (XYLAN_DEGe), EC 3.2.1.8
   527 H2O + Oat spelt xylan, MW 79200 (DOI: 10.1002/masy.200551405) = 528 xyl_D => 528 aldehydo-D-xylose  (extracellular)